Path2Models BMID000000141877: Fructose and mannose metabolism
Organism: Streptomyces avermitilis (strain ATCC 31267 / DSM 46492 / JCM 5070 / NCIMB 12804 / NRRL 8165 / MA-4680)
21 reactions and 38 genes.
The model assigns no subsystems; reactions are grouped by the KEGG pathway of their KEGG reaction, so a group may be only a fragment of its pathway. Arrows are two-way because the pipeline did not curate directions.

1. D-fructose-1,6-bisphosphate D-glyceraldehyde-3-phosphate-lyase (glycerone-phosphate-forming) (MNXR2184_i), EC 4.1.2.13
   D-fructofuranose 1,6-bisphosphate(4-) <=> D-glyceraldehyde 3-phosphate + glycerone phosphate  (intracellular)
   Genes: fbaA [SAV_4523] or MetaCyc_GJU1_4575_MONOMER

2. D-glyceraldehyde-3-phosphate aldose-ketose-isomerase (MNXR5115_i), EC 5.3.1.1
   glycerone phosphate <=> D-glyceraldehyde 3-phosphate  (intracellular)
   Genes: tpiA [SAV_6298] or MetaCyc_GJU1_6379_MONOMER

3. D-Fructose 1-phosphate D-glyceraldehyde-3-phosphate-lyase (MNXR2185_i), EC 4.1.2.13
   D-glyceraldehyde + glycerone phosphate <=> D-fructofuranose 1-phosphate(2-)  (intracellular)
   Genes: fbaA [SAV_4523] or MetaCyc_GJU1_4575_MONOMER

4. Protein-N(pai)-phosphohistidine:sugar N(pai)-phosphotransferase (MNXR59461_i), EC 2.7.1.69
   2 H(+) + Protein histidine + D-fructofuranose 1-phosphate(2-) <=> beta-D-fructofuranose + Protein N(pi)-phospho-L-histidine  (intracellular)
   Genes: SAVERM_RS19030 [SAV_3688]

5. alpha-D-Glucose aldose-ketose-isomerase (MNXR59201_i), EC 5.3.1.5
   alpha-D-glucose <=> beta-D-fructofuranose  (intracellular)
   Genes: xylA [SAV_7182]

6. D-Fructose 2-phosphate phosphatase (MNXR59198_i), EC 3.1.3.-
   H2O + beta-D-fructofuranose 2-phosphate(2-) <=> beta-D-fructofuranose + phosphate  (intracellular)
   Genes: SAVERM_RS30055 [SAV_5829]

7. ATP:D-fructose 6-phosphotransferase (MNXR35952_i), EC 2.7.1.1, 2.7.1.4
   H(+) + ADP + beta-D-fructofuranose 6-phosphate(2-) <=> beta-D-fructofuranose + ATP  (intracellular)
   Genes: SAVERM_RS29435 [SAV_5705] or SAVERM_RS32345 [SAV_6287]

8. ATP:D-fructose 1-phosphotransferase (MNXR20480_i), EC 2.7.1.3
   H(+) + ADP + D-fructofuranose 1-phosphate(2-) <=> beta-D-fructofuranose + ATP  (intracellular)
   Genes: SAVERM_RS19030 [SAV_3688]

9. ATP:D-fructose-1-phosphate 6-phosphotransferase (MNXR2301_i), EC 2.7.1.56
   H(+) + D-fructofuranose 1,6-bisphosphate(4-) + ADP <=> ATP + D-fructofuranose 1-phosphate(2-)  (intracellular)
   Genes: pfkB [SAV_3689] or MetaCyc_GJU1_3717_MONOMER

10. L-Fuculose-1-phosphate lactaldehyde-lyase (MNXR2194_i), EC 4.1.2.17
   (S)-lactaldehyde + glycerone phosphate <=> L-fuculose 1-phosphate(2-)  (intracellular)
   Genes: SAVERM_RS33015 [SAV_6421] or MetaCyc_GJU1_6502_MONOMER or MetaCyc_GJU1_6745_MONOMER

11. ATP:D-fructose-6-phosphate 1-phosphotransferase (MNXR39694_i), EC 2.7.1.11
   H(+) + D-fructofuranose 1,6-bisphosphate(4-) + ADP <=> ATP + beta-D-fructofuranose 6-phosphate(2-)  (intracellular)
   Genes: SAVERM_RS14680 [SAV_2822] or SAVERM_RS31335 [SAV_6083] or SAVERM_RS36590 [SAV_7123] or glpX [SAV_3215] or MetaCyc_GJU1_2843_MONOMER or MetaCyc_GJU1_6163_MONOMER or MetaCyc_GJU1_7219_MONOMER

12. D-Fructose-1,6-bisphosphate 1-phosphohydrolase (MNXR39683_i), EC 3.1.3.11
   H2O + D-fructofuranose 1,6-bisphosphate(4-) <=> beta-D-fructofuranose 6-phosphate(2-) + phosphate  (intracellular)
   Genes: glpX [SAV_3215] or SAVERM_RS14680 [SAV_2822] or SAVERM_RS31335 [SAV_6083] or SAVERM_RS36590 [SAV_7123] or MetaCyc_GJU1_3072_MONOMER or MetaCyc_GJU1_3239_MONOMER

13. D-mannose-6-phosphate aldose-ketose-isomerase (MNXR35641_i), EC 5.3.1.8
   beta-D-fructofuranose 6-phosphate(2-) <=> D-mannopyranose 6-phosphate(2-)  (intracellular)
   Genes: manA [SAV_5051] or MetaCyc_GJU1_5112_MONOMER

14. D-mannose 6-phosphate 1,6-phosphomutase (MNXR4351_i), EC 5.4.2.8
   alpha-D-mannose 1-phosphate(2-) <=> D-mannopyranose 6-phosphate(2-)  (intracellular)
   Genes: SAVERM_RS17300 [SAV_3343] or SAVERM_RS26030 [SAV_5048] or SAVERM_RS35855 [SAV_6977] or MetaCyc_GJU1_3367_MONOMER or MetaCyc_GJU1_5109_MONOMER

15. diphosphate:D-fructose-6-phosphate 1-phosphotransferase (MNXR39690_i), EC 2.7.1.90
   H(+) + D-fructofuranose 1,6-bisphosphate(4-) + phosphate <=> diphosphate(3-) + beta-D-fructofuranose 6-phosphate(2-)  (intracellular)
   Genes: SAVERM_RS14680 [SAV_2822] or glpX [SAV_3215] or SAVERM_RS31335 [SAV_6083] or SAVERM_RS36590 [SAV_7123] or MetaCyc_GJU1_2843_MONOMER or MetaCyc_GJU1_6163_MONOMER or MetaCyc_GJU1_7219_MONOMER

16. GTP:alpha-D-mannose-1-phosphate guanylyltransferase (MNXR3412_i), EC 2.7.7.13
   H(+) + GTP + alpha-D-mannose 1-phosphate(2-) <=> diphosphate(3-) + GDP-alpha-D-mannose  (intracellular)
   Genes: SAVERM_RS02285 [SAV_358] or manB [SAV_5037] or SAVERM_RS35855 [SAV_6977]

17. GDP:D-mannose-1-phosphate guanylyltransferase (MNXR55693_i), EC 2.7.7.22
   H(+) + GDP-alpha-D-mannose + phosphate <=> H(+) + GDP(2-) + alpha-D-mannose 1-phosphate(2-)  (intracellular)
   Genes: SAVERM_RS02285 [SAV_358] or manB [SAV_5037] or SAVERM_RS35855 [SAV_6977]

18. GDP-D-mannose:NAD+ 6-oxidoreductase (MNXR6837_i), EC 1.1.1.132
   H2O + 2 NAD(+) + GDP-alpha-D-mannose <=> 3 H(+) + 2 NADH(2-) + GDP-D-mannuronate  (intracellular)
   Genes: MetaCyc_GJU1_4513_MONOMER or MetaCyc_GJU1_5063_MONOMER

19. ATP:L-rhamnulose 1-phosphotransferase (MNXR4631_i), EC 2.7.1.5
   H(+) + L-rhamnulose 1-phosphate(2-) + ADP <=> L-rhamnulose + ATP  (intracellular)
   Genes: SAVERM_RS38050 [SAV_7413] or MetaCyc_GJU1_7510_MONOMER

20. R03234 (MNXR59462_i), EC 1.1.1.-
   H(+) + NADPH + L-sorbose 1-phosphate <=> D-glucitol 6-phosphate + NADP(+)  (intracellular)
   Genes: SAVERM_RS19125 [SAV_3707] or SAVERM_RS33150 [SAV_6448]

21. R02438 (MNXR15054_i)
   L-rhamnofuranose <=> L-rhamnopyranose  (intracellular)